Cardiolipin Biosynthesis CL(a-13:0/i-12:0/i-22:0/18:2(9Z,11Z))[rac] (PW584981)

Organism: Bos taurus
Category: Metabolic
Propagated by homology from PW381703

Description
Cardiolipin (CL) is an important component of the inner mitochondrial membrane where it constitutes about 20% of the total lipid composition. It is essential for the optimal function of numerous enzymes that are involved in mitochondrial energy metabolism (Wikipedia). Cardiolipin biosynthesis occurs mainly in the mitochondria, but there also exists an alternative synthesis route for CDP-diacylglycerol that takes place in the endoplasmic reticulum. This second route may supplement this pathway. All membrane-localized enzymes are coloured dark green in the image. First, dihydroxyacetone phosphate (or glycerone phosphate) from glycolysis is used by the cytosolic enzyme glycerol-3-phosphate dehydrogenase [NAD(+)] to synthesize sn-glycerol 3-phosphate. Second, the mitochondrial outer membrane enzyme glycerol-3-phosphate acyltransferase esterifies an acyl-group to the sn-1 position of sn-glycerol 3-phosphate to form 1-acyl-sn-glycerol 3-phosphate (lysophosphatidic acid or LPA). Third, the enzyme 1-acyl-sn-glycerol-3-phosphate acyltransferase converts LPA into phosphatidic acid (PA or 1,2-diacyl-sn-glycerol 3-phosphate) by esterifying an acyl-group to the sn-2 position of the glycerol backbone. PA is then transferred to the inner mitochondrial membrane to continue cardiolipin synthesis. Fourth, magnesium-dependent phosphatidate cytidylyltransferase catalyzes the conversion of PA into CDP-diacylglycerol. Fifth, CDP-diacylglycerol--glycerol-3-phosphate 3-phosphatidyltransferase synthesizes phosphatidylglycerophosphate (PGP). Sixth, phosphatidylglycerophosphatase and protein-tyrosine phosphatase dephosphorylates PGP to form phosphatidylglycerol (PG). Last, cardiolipin synthase catalyzes the synthesis of cardiolipin by transferring a phosphatidyl group from a second CDP-diacylglycerol to PG. It requires a divalent metal cation cofactor.

Proteins
Glycerol-3-phosphate dehydrogenase [NAD(+)], cytoplasmic (GPD1, Q5EA88); Glycerol-3-phosphate dehydrogenase [NAD(+)], cytoplasmic (GPD1, Q2HJE6); Phosphatidate cytidylyltransferase 2 (CDS2, A0JNC1); CDP-diacylglycerol--glycerol-3-phosphate 3-phosphatidyltransferase, mitochondrial (PGS1, Q2KJ28); Glycerol-3-phosphate acyltransferase; 1-Acyl-sn-glycerol-3-phosphate acyltransferase epsilon; Phosphatidylglycerophosphatase and protein-tyrosine phosphatase 1; Cardiolipin synthase

Genes in the diagram
GPAM, AGPAT4, PTPMT1, CRLS1

Metabolites
Anteisotridecanoyl-CoA; CDP-DG(a-13:0/i-12:0); CDP-DG(i-22:0/18:2(9Z,11Z)); Coenzyme A; Cytidine monophosphate; Cytidine triphosphate; Dihydroxyacetone phosphate; Glycerol 3-phosphate; Hydrogen Ion; Isododecanoyl-CoA; LysoPA(a-13:0/0:0); NAD; NADH; PA(a-13:0/i-12:0); PG(16:0/16:0); PGP(a-13:0/i-12:0); Phosphate; Pyrophosphate; Water

Reactions among these elements
1. Dihydroxyacetone phosphate + NADH => Glycerol 3-phosphate + NAD; catalyst: Glycerol-3-phosphate dehydrogenase [NAD(+)], cytoplasmic (GPD1)
2. Anteisotridecanoyl-CoA + Glycerol 3-phosphate => Coenzyme A + LysoPA(a-13:0/0:0); catalyst: Glycerol-3-phosphate acyltransferase
3. LysoPA(a-13:0/0:0) + Isododecanoyl-CoA => PA(a-13:0/i-12:0) + Coenzyme A; catalyst: 1-Acyl-sn-glycerol-3-phosphate acyltransferase epsilon
4. Cytidine triphosphate + PA(a-13:0/i-12:0) => Pyrophosphate + CDP-DG(a-13:0/i-12:0); catalyst: Phosphatidate cytidylyltransferase 2
5. CDP-DG(a-13:0/i-12:0) + Glycerol 3-phosphate => PGP(a-13:0/i-12:0) + Cytidine monophosphate; catalyst: CDP-diacylglycerol--glycerol-3-phosphate 3-phosphatidyltransferase, mitochondrial